A KEGG organism pathway
Organism: Cupriavidus sp. P-10 (Prokaryotes > Bacteria > Betaproteobacteria > Cupriavidus)
Genes are placed on KEGG's reference pathway by orthology. The organism may not use every step.
Only part of this genome's gene assignments is listed here.

Reactions
- 2-Furoyl-CoA => S-(5-Hydroxy-2-furoyl)-CoA. 2-Furoyl-CoA + Acceptor + H2O <=> S-(5-Hydroxy-2-furoyl)-CoA + Reduced acceptor (R02987, EC 1.3.99.8). Catalysed by 2-furoyl-CoA dehydrogenase large subunit: CTP10_R74070; 2-furoyl-CoA dehydrogenase FAD binding subunit: CTP10_R74080.

This pathway is Furfural degradation - Cupriavidus sp. P-10.
KEGG pathway cupp00365
Class: Metabolism > Xenobiotics biodegradation and metabolism
